Lysine metabolism in Helicobacter pylori Rif1
Subsystem of AGORA2 Helicobacter pylori Rif1, a genome-scale metabolic model of Helicobacter pylori Rif1, version 2.01. It holds 15 reactions and 19 genes.
Reactions are grouped by the subsystem they have in other AGORA2 strains.

1. Lysine biosynthesis AAA pathway 2/AcetylCoA to Lysine
   N2-Acetyl-L-aminoadipyl-delta-phosphate + NADPH => N2-Acetyl-L-aminoadipate semialdehyde + NADP+ + phosphate  (cytoplasm)
   Genes: WP_000860874.1 or C695_RS06110
   MetaNetX MNXR22677

2. 5-Aminopentanamide amidohydrolase, EC 3.5.1.30
   5-Aminopentanamide + H2O => 5-Aminopentanoate + Ammonium  (cytoplasm)
   Genes: C695_RS01580 or C695_RS01580
   MetaNetX MNXR93751

3. N2-(D-1-carboxylethyl)-L-lysine:NADP+ oxidoreductase (L-lysine-forming)
   H2O + Lysopine + NADP+ <=> H+ + L-lysine + NADPH + Pyruvate  (cytoplasm)
   Genes: WP_000404448.1 or C695_RS05955

4. lysine decarboxylase, EC 4.1.1.18
   H+ + L-lysine => 1,5-Diaminopentane + CO2  (cytoplasm)
   Genes: C695_RS02180 or WP_001158562.1
   MetaNetX MNXR3346

5. 4-hydroxy-tetrahydrodipicolinate synthase
   L-Aspartate 4-semialdehyde + Pyruvate <=> 4-hydroxy-tetrahydrodipicolinate + H2O + H+  (cytoplasm)
   Genes: 1234365.3.1065.peg

6. 4-hydroxy-tetrahydrodipicolinate reductase
   4-hydroxy-tetrahydrodipicolinate + H+ + NADH <=> H2O + NAD+ + 2,3,4,5-Tetrahydrodipicolinate  (cytoplasm)
   Genes: 1234365.3.535.peg

7. tetrahydrodipicolinate succinylase, EC 2.3.1.117
   H2O + Succinyl-CoA + 2,3,4,5-Tetrahydrodipicolinate => CoA + N-Succinyl-2-L-amino-6-oxoheptanedioate  (cytoplasm)
   Genes: 1234365.3.659.peg
   MetaNetX MNXR5036

8. succinyldiaminopimelate transaminase, EC 2.6.1.17
   2-Oxoglutarate + N-Succinyl-LL-2,6-diaminoheptanedioate <=> L-glutamate + N-Succinyl-2-L-amino-6-oxoheptanedioate  (cytoplasm)
   Genes: 1234365.3.657_10.peg
   MetaNetX MNXR32377

9. N6-(L-1,3-Dicarboxypropyl)-L-lysine:NAD+ oxidoreductase
   H2O + NAD+ + L-saccharopinate(1-) <=> L-allysine + L-glutamate + H+ + NADH  (cytoplasm)
   Genes: WP_015056101.1
   MetaNetX MNXR70279

10. D-2,6-Diaminohexanoic acid 5,6-aminomutase
   D-lysine <=> 2,5-Diaminohexanoate  (cytoplasm)
   Genes: WP_000421462.1

11. N-acetyl-L,L-diaminopimelate deacetylase, EC 3.5.1.47
   H2O + N6-Acetyl-LL-2,6-diaminoheptanedioate <=> LL-2,6-Diaminoheptanedioate + Acetate  (cytoplasm)
   Genes: 1234365.3.595_17.peg
   MetaNetX MNXR6536

12. diaminopimelate epimerase, EC 5.1.1.7
   LL-2,6-Diaminoheptanedioate <=> meso-2,6-Diaminoheptanedioate  (cytoplasm)
   Genes: WP_000232462.1 or C695_RS02925
   MetaNetX MNXR1432

13. diaminopimelate decarboxylase, EC 4.1.1.20
   meso-2,6-Diaminoheptanedioate + H+ => CO2 + L-lysine  (cytoplasm)
   Genes: 1234365.3.1069_21.peg
   MetaNetX MNXR1430

14. succinyl-diaminopimelate desuccinylase, EC 3.5.1.18
   H2O + N-Succinyl-LL-2,6-diaminoheptanedioate => LL-2,6-Diaminoheptanedioate + Succinate  (cytoplasm)
   Genes: 1234365.3.222.peg
   MetaNetX MNXR4792

15. rxn01421
   2-oxoadipate(2-) + NAD+ + Ammonium <=> 2-aminomuconate(2-) + H2O + H+ + NADH  (cytoplasm)
   Genes: WP_001169304.1